lane122s000528_shovill (franciscozorrilla/soil_auxo): Fatty acid synthesis
Organism: an organism or community that the file does not name
4 reactions and 13 genes.
The model file names no subsystems; reactions are grouped by the subsystem or pathway that their identifiers have in BiGG, VMH, KEGG or MetaCyc, so a group may be only a fragment of its pathway.

1. Fatty acid biosynthesis (n-C14:1) (FASC141ACP)
   Dodecanoyl-ACP (n-C12:0ACP) + 2 H+ + Malonyl-[acyl-carrier protein] + NADPH => Acyl carrier protein + CO2 + H2O + NADP+ + Cis-tetradec-7-enoyl-[acyl-carrier protein] (n-C14:1)  (cytosol)
   Genes: (contig00001_186 and contig00001_191 and contig00002_684) or (contig00001_186 and contig00001_191 and contig00002_684 and contig00005_350)

2. B-ketoacyl synthetase (octadecanoate) (KAS13), EC 2.3.1.41
   Acetyl-CoA + 23 H+ + 8 Malonyl CoA + 16 NADPH => 8 CO2 + 9 CoA + 7 H2O + 16 NADP+ + Octadecanoate (n-C18:0)  (cytosol)
   Genes: (contig00001_309 and contig00001_310 and contig00001_754 and contig00001_794 and contig00001_795 and contig00004_175) or (contig00001_309 and contig00001_310 and contig00001_794 and contig00001_911 and contig00003_119 and contig00006_280)

3. B-ketoacyl synthetase (n-C18:1) (KAS17)
   Acetyl-CoA + 22 H+ + 8 Malonyl CoA + 15 NADPH => 8 CO2 + 9 CoA + 7 H2O + 15 NADP+ + Octadecenoate (n-C18:1)  (cytosol)
   Genes: (contig00001_309 and contig00001_310 and contig00001_754 and contig00001_794 and contig00001_795 and contig00004_175) or (contig00001_309 and contig00001_310 and contig00001_794 and contig00001_911 and contig00003_119 and contig00006_280)

4. B-ketoacyl synthetase (n-C16:1) (KAS7)
   Acetyl-CoA + 19 H+ + 7 Malonyl CoA + 13 NADPH => 7 CO2 + 8 CoA + 6 H2O + Hexadecenoate (n-C16:1) + 13 NADP+  (cytosol)
   Genes: (contig00001_309 and contig00001_310 and contig00001_754 and contig00001_794 and contig00001_795 and contig00004_175) or (contig00001_309 and contig00001_310 and contig00001_794 and contig00001_911 and contig00003_119 and contig00006_280)

Genes: contig00001_186, contig00001_191, contig00002_684, contig00005_350, contig00001_309, contig00001_310, contig00001_754, contig00001_794, contig00001_795, contig00004_175, contig00001_911, contig00003_119, contig00006_280